Organism: Bos taurus
Category: Metabolite Pathway / Metabolic
Propagated by homology from SMP0032614

Description:
A triglyceride (TG, triacylglycerol, TAG, or triacylglyceride) is an ester derived from glycerol and three fatty acids. Triglycerides are the main constituents of body fat in humans and other animals, as well as vegetable fat. They are also present in the blood to enable the bidirectional transference of adipose fat and blood glucose from the liver, and are a major component of human skin oils. (Wikipedia) De novo biosynthesis of triglycerides is also known as the phosphatidic acid pathway, and it is mainly associated with the liver and adipose tissue. All membrane-localized enzymes are coloured dark green in the image. First, dihydroxyacetone phosphate (or glycerone phosphate) from glycolysis is used by the cytosolic enzyme glycerol-3-phosphate dehydrogenase [NAD(+)] to synthesize sn-glycerol 3-phosphate. Second, the mitochondrial outer membrane enzyme glycerol-3-phosphate acyltransferase esterifies an acyl-group to the sn-1 position of sn-glycerol 3-phosphate to form 1-acyl-sn-glycerol 3-phosphate (lysophosphatidic acid or LPA). The next three steps are localized to the endoplasmic reticulum membrane. The enzyme 1-acyl-sn-glycerol-3-phosphate acyltransferase converts LPA into phosphatidic acid (1,2-diacyl-sn-glycerol 3-phosphate) by esterifying an acyl-group to the sn-2 position of the glycerol backbone. Next, magnesium-dependent phosphatidate phosphatase catalyzes the conversion of phosphatidic acid into diacylglycerol. Last, the enzyme diacylglycerol O-acyltransferase synthesizes triacylglycerol from diacylglycerol and a fatty acyl-CoA.

Reactions among these elements:
1. Dihydroxyacetone phosphate + NADH => Glycerol 3-phosphate + NAD; catalyst: Glycerol-3-phosphate dehydrogenase [NAD(+)], cytoplasmic (GPD1)
2. Myristoleoyl-CoA + Glycerol 3-phosphate => Coenzyme A + LysoPA(14:1(9Z)/0:0); catalyst: Glycerol-3-phosphate acyltransferase (GNPAT)
3. LysoPA(14:1(9Z)/0:0) + Clupanodonoyl-CoA => Coenzyme A + PA(14:1(9Z)/22:5(7Z,10Z,13Z,16Z,19Z)); catalyst: 1-Acyl-sn-glycerol-3-phosphate acyltransferase (AGPAT1)
4. PA(14:1(9Z)/22:5(7Z,10Z,13Z,16Z,19Z)) + Water => DG(14:1(9Z)/22:5(7Z,10Z,13Z,16Z,19Z)/0:0) + Phosphate; catalyst: Phosphatidate phosphatase
5. DG(14:1(9Z)/22:5(7Z,10Z,13Z,16Z,19Z)/0:0) + Dihomo-γ-Linolenoyl-CoA => TG(14:1(9Z)/22:5(7Z,10Z,13Z,16Z,19Z)/20:3(8Z,11Z,14Z)) + Coenzyme A; catalyst: Diacylglycerol O-acyltransferase

Proteins:
Glycerol-3-phosphate dehydrogenase [NAD(+)], cytoplasmic (GPD1, Q5EA88)

Metabolites:
Clupanodonoyl-CoA; Coenzyme A; DG(14:1(9Z)/22:5(7Z,10Z,13Z,16Z,19Z)/0:0); Dihomo-γ-Linolenoyl-CoA; Dihydroxyacetone phosphate; Glycerol 3-phosphate; Hydrogen Ion; LysoPA(14:1(9Z)/0:0); Myristoleoyl-CoA; NAD; NADH; PA(14:1(9Z)/22:5(7Z,10Z,13Z,16Z,19Z)); Phosphate; TG(14:1(9Z)/22:5(7Z,10Z,13Z,16Z,19Z)/20:3(8Z,11Z,14Z)); Water

References:
PMID 16305752, PMID 16276094, PMID 11860120, PMID 19393038, PMID 11827942, PMID 12077321

Pathway: De Novo Triacylglycerol Biosynthesis TG(14:1(9Z)/22:5(7Z,10Z,13Z,16Z,19Z)/20:3(8Z,11Z,14Z)) (SMP0159184)